Extracellular exchange in an organism or community that the file does not name
Subsystem of CLasIshi_M15 (cristalzucsd/Liberibacter), a genome-scale metabolic model of an organism or community that the file does not name. It holds 88 reactions.

Boundary reactions, unknownCompartment1, both ways: Citrate; L-Alanine; L-Arginine; L-Aspartate; Co2+; L-Cysteine; Fe2+; D-Fructose; Fumarate; D-Glucose; L-Glutamate; Glycine; Glycine betaine; Hydrogen; H2O; H+; L-Histidine; L-Isoleucine; L-Leucine; L-Lysine; L-Malate; L-Methionine; Sodium; Nicotinate; Ammonium; O2; Ornithine; L-Phenylalanine; Phosphate; L-Proline; L-Serine; Sulfate; Succinate; L-Threonine; L-Tyrosine; L-Valine.
Boundary reactions, unknownCompartment1, leaves the system: CO2; Choline sulfate; 2-Dehydro-3-deoxy-D-gluconate; 2-Dehydro-D-gluconate; 3,4-Dihydroxybenzoate; 3,4-Dihydroxy-trans-cinnamate; 3-Oxoadipate; 4-Aminobutanoate; 4-Hydroxybenzoate; Trans 4 Hydroxycinnamate; Acetate; Cis-Aconitate; 2-Oxoglutarate; Benzoate; Catechol; Choline; Coniferol; L-Carnitine; Decanoate (n-C10:0); Dodecanoate (n-C12:0); Ethanesulfonate; Ferulate; Gallic acid; D-Gluconate; D-Glyceraldehyde; Glycerol; Glycolate; Bicarbonate; Hexadecanoate (n-C16:0); Hexanoate (n-C6:0); Isocitrate; Isethionic acid; D-Lactate; L-Lactate; M-Xylene; Methanesulfonate; Nickel; Nitrite; Octanoate (n-C8:0); P-methyltoluene; Phenylacetic acid; Pentanesulfonate; Putrescine; Quinate; D-Ribose; Spermidine; Taurine; Toluene; Thiosulfate; Tetradecanoate (n-C14:0); Vanillin; Vanillate.